Organism: Bos taurus
Category: Metabolic

## Description
A triglyceride (TG, triacylglycerol, TAG, or triacylglyceride) is an ester derived from glycerol and three fatty acids. Triglycerides are the main constituents of body fat in humans and other animals, as well as vegetable fat. They are also present in the blood to enable the bidirectional transference of adipose fat and blood glucose from the liver, and are a major component of human skin oils (Wikipedia). De novo biosynthesis of triglycerides is also known as the phosphatidic acid pathway, and it is mainly associated with the liver and adipose tissue. All membrane-localized enzymes are coloured dark green in the image. First, dihydroxyacetone phosphate (or glycerone phosphate) from glycolysis is used by the cytosolic enzyme glycerol-3-phosphate dehydrogenase [NAD(+)] to synthesize sn-glycerol 3-phosphate. Second, the mitochondrial outer membrane enzyme glycerol-3-phosphate acyltransferase esterifies an acyl-group to the sn-1 position of sn-glycerol 3-phosphate to form 1-acyl-sn-glycerol 3-phosphate (lysophosphatidic acid or LPA). The next three steps are localized to the endoplasmic reticulum membrane. The enzyme 1-acyl-sn-glycerol-3-phosphate acyltransferase converts LPA into phosphatidic acid (1,2-diacyl-sn-glycerol 3-phosphate) by esterifying an acyl-group to the sn-2 position of the glycerol backbone. Next, magnesium-dependent phosphatidate phosphatase catalyzes the conversion of phosphatidic acid into diacylglycerol. Last, the enzyme diacylglycerol O-acyltransferase synthesizes triacylglycerol from diacylglycerol and a fatty acyl-CoA.

## Reactions and transport
1. NADH + Dihydroxyacetone phosphate + Hydrogen Ion => NAD + Glycerol 3-phosphate; catalyst: Glycerol-3-phosphate dehydrogenase [NAD(+)], cytoplasmic (GPD1)
2. Isoheneicosanoyl-CoA + Glycerol 3-phosphate => Coenzyme A + LPA(i-21:0/0:0); catalyst: Dihydroxyacetone phosphate acyltransferase (GNPAT)
3. Transport: LPA(i-21:0/0:0) [Mitochondrial Outer Membrane] => LPA(i-21:0/0:0) [Endoplasmic Reticulum Membrane]
4. Palmityl-CoA + LPA(i-21:0/0:0) => Coenzyme A + PA(i-21:0/16:0); catalyst: 1-acyl-sn-glycerol-3-phosphate acyltransferase alpha (AGPAT1)
5. Water + PA(i-21:0/16:0) => DG(i-21:0/16:0/0:0) + Phosphate; catalyst: Lipin 1 (LPIN1)
6. Isohexadecanoyl-CoA + DG(i-21:0/16:0/0:0) => Coenzyme A + TG(i-21:0/16:0/i-16:0); catalyst: Diacylglycerol O-acyltransferase 1 (DGAT1)

## Linked pathways
Glycolysis via Dihydroxyacetone phosphate

## Proteins
Glycerol-3-phosphate dehydrogenase [NAD(+)], cytoplasmic (GPD1, Q5EA88); Dihydroxyacetone phosphate acyltransferase (GNPAT, A4IF87); Lipin 1 (LPIN1, E1BPE8); Diacylglycerol O-acyltransferase 1 (DGAT1, Q8MK44); 1-acyl-sn-glycerol-3-phosphate acyltransferase alpha (AGPAT1, Q95JH2)

## Metabolites
Coenzyme A; DG(i-21:0/16:0/0:0); Dihydroxyacetone phosphate; Glycerol 3-phosphate; Hydrogen Ion; Isoheneicosanoyl-CoA; Isohexadecanoyl-CoA; LPA(i-21:0/0:0); NAD; NADH; PA(i-21:0/16:0); Palmityl-CoA; Phosphate; TG(i-21:0/16:0/i-16:0); Water

Pathway: De Novo Triacylglycerol Biosynthesis TG(i-21:0/16:0/i-16:0) (SMP0111356, PW112399)